One subsystem of AGORA2 Escherichia coli P0304816 1, a genome-scale metabolic model of Escherichia coli P0304816 1, version 2.01: 11 reactions and 18 genes.

- D-Glutamate <-> L-glutamate in the cytosol. glutamate racemase (EC 5.1.1.3), encoded by 1116177.3.4976.peg.
- 4-Aminobutanoate + 2-Oxoglutarate <-> L-glutamate + Succinic semialdehyde in the cytosol. 4-aminobutyrate transaminase (EC 2.6.1.19), encoded by ECP03048161_RS17335 or ECP03048161_RS08525.
- 2-Oxoglutarate + L-alanine <-> L-glutamate + Pyruvate in the cytosol. L-Alanine Transaminase (EC 2.6.1.2), encoded by 1116177.3.3087.peg.
- ATP + L-glutamate + Ammonium -> ADP + L-glutamine + H+ + phosphate in the cytosol. Glutamine Synthetase (EC 6.3.1.2), encoded by 1116177.3.4863_18.peg.
- L-glutamine + H2O -> L-glutamate + Ammonium in the cytosol. glutaminase (EC 1.4.1.13, 1.4.7.1, 3.5.1.2, 3.5.1.38, 4.3.3.6, 6.3.4.2, 6.3.5.2, 6.3.5.4, 6.3.5.5), encoded by 1116177.3.1932.peg or 1116177.3.692.peg.
- L-glutamate + H+ -> 4-Aminobutanoate + CO2 in the cytosol. Glutamate Decarboxylase (EC 4.1.1.15), encoded by ECP03048161_RS04245 or ECP03048161_RS16185.
- L-glutamate + H2O + NADP+ <-> 2-Oxoglutarate + H+ + NADPH + Ammonium in the cytosol. glutamate dehydrogenase (NADP) (EC 1.4.1.4), encoded by 1116177.3.2208_8.peg.
- 2 L-glutamate + NADP+ <-> 2-Oxoglutarate + L-glutamine + H+ + NADPH in the cytosol. L-Glutamate:NADP+ oxidoreductase (transaminating) (EC 1.4.1.13), encoded by (ECP03048161_RS05680 or ECP03048161_RS09250) and ECP03048161_RS05685.
- 2-Oxoglutarate + L-glutamine + H+ + NADH -> 2 L-glutamate + NAD+ in the cytosol. glutamate synthase (NADH2) (EC 1.4.1.13), encoded by 1116177.3.3244_2.peg or 1116177.3.3832_2.peg or 1116177.3.4189_1.peg or 1116177.3.4190_2.peg.
- 1-Pyrroline-5-carboxylate + 2 H2O + NAD+ -> L-glutamate + H+ + NADH in the cytosol. 1-pyrroline-5-carboxylate dehydrogenase (EC 1.5.1.12), encoded by ECP03048161_RS18895.
- L-Glutamate 5-semialdehyde + H2O + NAD+ -> L-glutamate + 2 H+ + NADH in the cytosol. 1-pyrroline-5-carboxylate dehydrogenase (EC 1.5.1.12), encoded by ECP03048161_RS18895.

Subsystem: Glutamate metabolism